Organism: Mus musculus
Category: Metabolite Pathway / Metabolic

## Description
A triglyceride (TG, triacylglycerol, TAG, or triacylglyceride) is an ester derived from glycerol and three fatty acids. Triglycerides are the main constituents of body fat in humans and other animals, as well as vegetable fat. They are also present in the blood to enable the bidirectional transference of adipose fat and blood glucose from the liver, and are a major component of human skin oils (Wikipedia). De novo biosynthesis of triglycerides is also known as the phosphatidic acid pathway, and it is mainly associated with the liver and adipose tissue. All membrane-localized enzymes are coloured dark green in the image. First, dihydroxyacetone phosphate (or glycerone phosphate) from glycolysis is used by the cytosolic enzyme glycerol-3-phosphate dehydrogenase [NAD(+)] to synthesize sn-glycerol 3-phosphate. Second, the mitochondrial outer membrane enzyme glycerol-3-phosphate acyltransferase esterifies an acyl-group to the sn-1 position of sn-glycerol 3-phosphate to form 1-acyl-sn-glycerol 3-phosphate (lysophosphatidic acid or LPA). The next three steps are localized to the endoplasmic reticulum membrane. The enzyme 1-acyl-sn-glycerol-3-phosphate acyltransferase converts LPA into phosphatidic acid (1,2-diacyl-sn-glycerol 3-phosphate) by esterifying an acyl-group to the sn-2 position of the glycerol backbone. Next, magnesium-dependent phosphatidate phosphatase catalyzes the conversion of phosphatidic acid into diacylglycerol. Last, the enzyme diacylglycerol O-acyltransferase synthesizes triacylglycerol from diacylglycerol and a fatty acyl-CoA.

## Reactions and transport
1. NADH + Dihydroxyacetone phosphate + Hydrogen Ion => NAD + Glycerol 3-phosphate; enzyme: Glycerol-3-phosphate dehydrogenase [NAD(+)], cytoplasmic (Gpd1)
2. Palmitoleyl-CoA + Glycerol 3-phosphate => Coenzyme A + LPA(16:1(9Z)/0:0); enzyme: Glycerol-3-phosphate acyltransferase 1, mitochondrial (Gpam)
3. Transport: LPA(16:1(9Z)/0:0) [Mitochondrial Outer Membrane] => LPA(16:1(9Z)/0:0) [Endoplasmic Reticulum Membrane]
4. Stearoyl-CoA + LPA(16:1(9Z)/0:0) => Coenzyme A + PA(16:1(9Z)/18:0); enzyme: 1-acyl-sn-glycerol-3-phosphate acyltransferase beta (Agpat2)
5. PA(16:1(9Z)/18:0) + Water => Phosphate + DG(16:1(9Z)/18:0/0:0); enzyme: Phosphatidate phosphatase LPIN1 (Lpin1)
6. Tetracosanoyl-CoA + DG(16:1(9Z)/18:0/0:0) => Coenzyme A + TG(16:1(9Z)/18:0/24:0); enzyme: Diacylglycerol O-acyltransferase 1 (Dgat1)

## Linked pathways
Glycolysis via Dihydroxyacetone phosphate

## Proteins
Diacylglycerol O-acyltransferase 1 (Dgat1, Q9Z2A7); Glycerol-3-phosphate acyltransferase 1, mitochondrial (Gpam, Q61586); Phosphatidate phosphatase LPIN1 (Lpin1, Q91ZP3); 1-acyl-sn-glycerol-3-phosphate acyltransferase beta (Agpat2, Q8K3K7); Glycerol-3-phosphate dehydrogenase [NAD(+)], cytoplasmic (Gpd1, P13707)

## Metabolites
Coenzyme A; DG(16:1(9Z)/18:0/0:0); Dihydroxyacetone phosphate; Glycerol 3-phosphate; Hydrogen Ion; LPA(16:1(9Z)/0:0); NAD; NADH; PA(16:1(9Z)/18:0); Palmitoleyl-CoA; Phosphate; Stearoyl-CoA; TG(16:1(9Z)/18:0/24:0); Tetracosanoyl-CoA; Water

## References
PMID 8944226, PMID 3027100, PMID 3755721, PMID 3015943, PMID 11792863, PMID 11138012, PMID 16141072

Pathway: De Novo Triacylglycerol Biosynthesis TG(16:1(9Z)/18:0/24:0) (SMP0065519, PW066529)